One subsystem of AGORA2 Staphylococcus epidermidis NIHLM008, a genome-scale metabolic model of Staphylococcus epidermidis NIHLM008, version 2.01: 176 reactions and 134 genes (part 1 of 2).

1. 2-Oxobutanoate transport via proton symport, reversible
   2-Oxobutanoate [extracellular space] + H+ [extracellular space] <=> 2-Oxobutanoate [cytosol] + H+ [cytosol]

2. Acetaldehyde Reversible Transport
   Acetaldehyde [extracellular space] <=> Acetaldehyde [cytosol]

3. N-Acetyl-D-glucosamine transport via PEP:Pyr PTS, EC 2.7.1.69
   N-acetyl-D-glucosamine [extracellular space] + Phosphoenolpyruvate [cytosol] => N-acetyl-D-glucosamine 6-phosphate(2-) [cytosol] + Pyruvate [cytosol]
   Genes: HMPREF9977_RS10655 and HMPREF9977_RS10655 and unknown gene and HMPREF9977_RS07675

4. R acetoin diffusion
   (R)-Acetoin [extracellular space] <=> (R)-Acetoin [cytosol]

5. acetate transporter
   Acetate [extracellular space] <=> Acetate [cytosol]

6. Adenosine Transport Cnt3
   Adenosine [extracellular space] + H+ [extracellular space] <=> Adenosine [cytosol] + H+ [cytosol]
   Genes: HMPREF9977_RS05360

7. Adenosylcobalamin transport via ABC system
   Adenosylcobalamin [extracellular space] + ATP [cytosol] + H2O [cytosol] => Adenosylcobalamin [cytosol] + ADP [cytosol] + H+ [cytosol] + phosphate [cytosol]
   Genes: 979217.3.1218_55.peg

8. 2-oxoglutarate reversible transport via symport
   2-Oxoglutarate [extracellular space] + H+ [extracellular space] <=> 2-Oxoglutarate [cytosol] + H+ [cytosol]
   Genes: HMPREF9977_RS02835

9. L-alanyl-L-aspartate transport via ABC system
   L-alanyl-L-aspartate [extracellular space] + ATP [cytosol] + H2O [cytosol] => ADP [cytosol] + L-alanyl-L-aspartate [cytosol] + H+ [cytosol] + phosphate [cytosol]
   Genes: HMPREF9977_RS07220 or HMPREF9977_RS07210 or HMPREF9977_RS07215 or HMPREF9977_RS02615 or HMPREF9977_RS07225

10. L-alanyl-L-glutamine transport via ABC system
   L-alanyl-L-glutamine [extracellular space] + ATP [cytosol] + H2O [cytosol] => ADP [cytosol] + L-alanyl-L-glutamine [cytosol] + H+ [cytosol] + phosphate [cytosol]
   Genes: HMPREF9977_RS07220 or HMPREF9977_RS07210 or HMPREF9977_RS07215 or HMPREF9977_RS02615 or HMPREF9977_RS07225

11. L-alanyl-L-glutamate transport via ABC system
   L-alanyl-L-glutamate [extracellular space] + ATP [cytosol] + H2O [cytosol] => ADP [cytosol] + L-alanyl-L-glutamate [cytosol] + H+ [cytosol] + phosphate [cytosol]
   Genes: HMPREF9977_RS07220 or HMPREF9977_RS07210 or HMPREF9977_RS07215 or HMPREF9977_RS02615 or HMPREF9977_RS07225

12. L-alanylglycine transport via ABC system
   L-alanylglycine [extracellular space] + ATP [cytosol] + H2O [cytosol] => ADP [cytosol] + L-alanylglycine [cytosol] + H+ [cytosol] + phosphate [cytosol]
   Genes: HMPREF9977_RS07220 or HMPREF9977_RS07210 or HMPREF9977_RS07215 or HMPREF9977_RS02615 or HMPREF9977_RS07225

13. L-alanyl-L-histidine transport via ABC system
   L-alanyl-L-histidine [extracellular space] + ATP [cytosol] + H2O [cytosol] => ADP [cytosol] + L-alanyl-L-histidine [cytosol] + H+ [cytosol] + phosphate [cytosol]
   Genes: HMPREF9977_RS07220 or HMPREF9977_RS07210 or HMPREF9977_RS07215 or HMPREF9977_RS02615 or HMPREF9977_RS07225

14. L-alanyl-L-leucine transport via ABC system
   L-alanyl-L-leucine [extracellular space] + ATP [cytosol] + H2O [cytosol] => ADP [cytosol] + L-alanyl-L-leucine [cytosol] + H+ [cytosol] + phosphate [cytosol]
   Genes: HMPREF9977_RS07220 or HMPREF9977_RS07210 or HMPREF9977_RS07215 or HMPREF9977_RS02615 or HMPREF9977_RS07225

15. Transport of Alanine via Pat4
   L-alanine [extracellular space] <=> L-alanine [cytosol]
   Genes: 979217.3.138.peg or 979217.3.1437.peg or 979217.3.1559.peg

16. L-alanyl-L-threonine transport via ABC system
   L-alanyl-L-threonine [extracellular space] + ATP [cytosol] + H2O [cytosol] => ADP [cytosol] + L-alanyl-L-threonine [cytosol] + H+ [cytosol] + phosphate [cytosol]
   Genes: HMPREF9977_RS07220 or HMPREF9977_RS07210 or HMPREF9977_RS07215 or HMPREF9977_RS02615 or HMPREF9977_RS07225

17. L-alanine transport in via proton symport
   L-alanine [extracellular space] + H+ [extracellular space] => L-alanine [cytosol] + H+ [cytosol]
   Genes: HMPREF9977_RS08925

18. Allatoin transport in via proton symport
   Allantoin [extracellular space] + H+ [extracellular space] <=> Allantoin [cytosol] + H+ [cytosol]
   Genes: HMPREF9977_RS03240 or WP_002502605.1

19. arbutin transport via PEP:Pyr PTS
   Arbutin [extracellular space] + Phosphoenolpyruvate [cytosol] => Arbutin 6-phosphate [cytosol] + Pyruvate [cytosol]
   Genes: HMPREF9977_RS07675 and unknown genes

20. L-arabinose transport via ABC system, EC 3.6.3.17
   L-arabinose [extracellular space] + ATP [cytosol] + H2O [cytosol] => ADP [cytosol] + L-arabinose [cytosol] + H+ [cytosol] + phosphate [cytosol]
   Genes: HMPREF9977_RS09260

21. arsenobetaine transport in via ABC system
   Arsenobetaine [extracellular space] + ATP [cytosol] + H2O [cytosol] => ADP [cytosol] + Arsenobetaine [cytosol] + H+ [cytosol] + phosphate [cytosol]
   Genes: unknown gene and HMPREF9977_RS06365 and unknown gene

22. arsenobetaine transport in via proton symport
   Arsenobetaine [extracellular space] + H+ [extracellular space] <=> Arsenobetaine [cytosol] + H+ [cytosol]
   Genes: HMPREF9977_RS08890 or HMPREF9977_RS02870

23. arsenite transport via diffusion
   arsenite [extracellular space] <=> arsenite [cytosol]
   Genes: HMPREF9977_RS05610 or HMPREF9977_RS02235 or HMPREF9977_RS05605

24. Arsenate transport via permease
   arsenate [extracellular space] <=> arsenate [cytosol]
   Genes: HMPREF9977_RS05605 or HMPREF9977_RS02235 or HMPREF9977_RS05610

25. L-aspartate reversible transport via proton symport
   L-aspartate [extracellular space] + H+ [extracellular space] <=> L-aspartate [cytosol] + H+ [cytosol]
   Genes: HMPREF9977_RS04325

26. Biotin transport via ABC system
   ATP [cytosol] + Biotin [extracellular space] + H2O [cytosol] => ADP [cytosol] + Biotin [cytosol] + H+ [cytosol] + phosphate [cytosol]
   Genes: 979217.3.1302_16.peg

27. Benzamide transport via proton symport
   Benzamide [extracellular space] + H+ [extracellular space] <=> Benzamide [cytosol] + H+ [cytosol]

28. beta-glucuronidase reaction product export Benzoate
   benzoate [cytosol] => benzoate [extracellular space]

29. Calcium transport via proton antiport, irreversible
   calcium(2+) [extracellular space] + H+ [cytosol] => calcium(2+) [cytosol] + H+ [extracellular space]

30. cadmium transport out via ABC system, EC 3.6.3.3, 3.6.3.46
   ATP [cytosol] + Cadmium [cytosol] + H2O [cytosol] => ADP [cytosol] + Cadmium [extracellular space] + H+ [cytosol] + phosphate [cytosol]
   Genes: HMPREF9977_RS02215

31. L-cysteinylglycine transport via ABC system
   ATP [cytosol] + L-cysteinylglycine [extracellular space] + H2O [cytosol] => ADP [cytosol] + L-cysteinylglycine [cytosol] + H+ [cytosol] + phosphate [cytosol]
   Genes: HMPREF9977_RS07220 or HMPREF9977_RS07210 or HMPREF9977_RS07215 or HMPREF9977_RS02615 or HMPREF9977_RS07225

32. choline transport via ABC system
   ATP [cytosol] + Choline [extracellular space] + H2O [cytosol] => ADP [cytosol] + Choline [cytosol] + H+ [cytosol] + phosphate [cytosol]
   Genes: ((HMPREF9977_RS04100 or HMPREF9977_RS02700) and (HMPREF9977_RS02695 or HMPREF9977_RS04095) and (HMPREF9977_RS04085 or HMPREF9977_RS02685) and (HMPREF9977_RS02690 or HMPREF9977_RS04090)) or HMPREF9977_RS06370

33. choline transport via proton symport, reversible
   Choline [extracellular space] + H+ [extracellular space] <=> Choline [cytosol] + H+ [cytosol]
   Genes: HMPREF9977_RS03400

34. Choline ABC transport
   ATP [cytosol] + Choline sulfate [extracellular space] + H2O [cytosol] => ADP [cytosol] + Choline sulfate [cytosol] + H+ [cytosol] + phosphate [cytosol]
   Genes: (HMPREF9977_RS02690 or HMPREF9977_RS04090) and (HMPREF9977_RS04095 or HMPREF9977_RS02695) and (HMPREF9977_RS02685 or HMPREF9977_RS04085) and (HMPREF9977_RS02700 or HMPREF9977_RS04100)

35. CO2 Transporter via Diffusion
   CO2 [extracellular space] <=> CO2 [cytosol]

36. cobalt transport in/out via permease (no H+)
   Co2+ [cytosol] <=> Co2+ [extracellular space]
   Genes: HMPREF9977_RS04495 or HMPREF9977_RS04350

37. L-carnitine transport via ABC system
   ATP [cytosol] + L-Carnitine [extracellular space] + H2O [cytosol] => ADP [cytosol] + L-Carnitine [cytosol] + H+ [cytosol] + phosphate [cytosol]
   Genes: (HMPREF9977_RS04095 or HMPREF9977_RS02695) and (HMPREF9977_RS02685 or HMPREF9977_RS04085) and (HMPREF9977_RS04090 or HMPREF9977_RS02690) and (HMPREF9977_RS04100 or HMPREF9977_RS02700)

38. cytosine transport in via proton symport
   cytosine [extracellular space] + H+ [extracellular space] => cytosine [cytosol] + H+ [cytosol]
   Genes: HMPREF9977_RS03240

39. Crotono-betaine ABC transport
   ATP [cytosol] + crotonobetaine [extracellular space] + H2O [cytosol] => ADP [cytosol] + crotonobetaine [cytosol] + H+ [cytosol] + phosphate [cytosol]
   Genes: unknown genes and HMPREF9977_RS06365

40. L-cysteine reversible transport via proton symport
   L-cysteine [extracellular space] + H+ [extracellular space] <=> L-cysteine [cytosol] + H+ [cytosol]

41. Cytidine Transport in via Proton Symport, Reversible
   Cytidine [extracellular space] + H+ [extracellular space] <=> Cytidine [cytosol] + H+ [cytosol]
   Genes: HMPREF9977_RS05360

42. diacetyl transport out via proton antiport
   Diacetyl [cytosol] + H+ [extracellular space] => Diacetyl [extracellular space] + H+ [cytosol]

43. deoxyadenosine transport in via proton symport reversible
   2-deoxyadenosine [extracellular space] + H+ [extracellular space] <=> 2-deoxyadenosine [cytosol] + H+ [cytosol]
   Genes: unknown gene and HMPREF9977_RS05360

44. D-Alanine Transport via Proton Symport
   D-alanine [extracellular space] + H+ [extracellular space] <=> D-alanine [cytosol] + H+ [cytosol]
   Genes: (EQW00_RS02040 or HMPREF9977_RS04150 or HMPREF9977_RS10510 or HMPREF9977_RS03570) or HMPREF9977_RS08925 or ((EQW00_RS02040 or HMPREF9977_RS03570 or HMPREF9977_RS04150 or HMPREF9977_RS10510) and unknown gene)

45. deoxycytidine transport in via proton symport reversible
   Deoxycytidine [extracellular space] + H+ [extracellular space] <=> Deoxycytidine [cytosol] + H+ [cytosol]
   Genes: HMPREF9977_RS05360

46. Dextrin uptake via ABC transporter
   ATP [cytosol] + Dextrin [extracellular space] + H2O [cytosol] => ADP [cytosol] + Dextrin [cytosol] + H+ [cytosol] + phosphate [cytosol]

47. Gemcitabine (2,2-difluorodeoxycytidine) Purine nucleoside ABC transporter
   ATP [cytosol] + Gemcitabine [extracellular space] + H2O [cytosol] => ADP [cytosol] + Gemcitabine [cytosol] + H+ [cytosol] + phosphate [cytosol]

48. 2,2-Difluorodeoxyuridine export
   2,2-Difluorodeoxyuridine [cytosol] => 2,2-Difluorodeoxyuridine [extracellular space]

49. deoxyguanosine transport in via proton symport
   Deoxyguanosine [extracellular space] + H+ [extracellular space] => Deoxyguanosine [cytosol] + H+ [cytosol]
   Genes: HMPREF9977_RS05360

50. deoxyinosine transport in via proton symport
   Deoxyinosine [extracellular space] + H+ [extracellular space] => Deoxyinosine [cytosol] + H+ [cytosol]
   Genes: HMPREF9977_RS05360

51. Deoxyribose transport via ABC system
   ATP [cytosol] + 2-deoxy-D-ribose [extracellular space] + H2O [cytosol] => ADP [cytosol] + 2-deoxy-D-ribose [cytosol] + H+ [cytosol] + phosphate [cytosol]
   Genes: HMPREF9977_RS03770 and unknown genes

52. d_Serine transport via proton symport
   H+ [extracellular space] + D-serine [extracellular space] <=> H+ [cytosol] + D-serine [cytosol]
   Genes: EQW00_RS02040 or HMPREF9977_RS10510 or HMPREF9977_RS04150 or HMPREF9977_RS03570

53. deoxyuridine transport in via proton symport
   Deoxyuridine [extracellular space] + H+ [extracellular space] => Deoxyuridine [cytosol] + H+ [cytosol]
   Genes: HMPREF9977_RS05360

54. D-Lactate Transport via Proton Symport
   H+ [extracellular space] + D-lactate [extracellular space] <=> H+ [cytosol] + D-lactate [cytosol]

55. ethanol reversible transport via proton symport
   Ethanol [extracellular space] + H+ [extracellular space] <=> Ethanol [cytosol] + H+ [cytosol]

56. Fucose 1-phosphate transport via phosphate antiport
   L-Fucose 1-phosphate [extracellular space] + 2 phosphate [cytosol] <=> L-Fucose 1-phosphate [cytosol] + 2 phosphate [extracellular space]
   Genes: HMPREF9977_RS02470

57. iron (II) transport via ABC system
   ATP [cytosol] + Fe2+ [extracellular space] + H2O [cytosol] => ADP [cytosol] + Fe2+ [cytosol] + H+ [cytosol] + phosphate [cytosol]
   Genes: HMPREF9977_RS03640 or feoB

58. iron (III) transport via ABC system, EC 3.6.3.30
   ATP [cytosol] + Fe3+ [extracellular space] + H2O [cytosol] => ADP [cytosol] + Fe3+ [cytosol] + H+ [cytosol] + phosphate [cytosol]

59. Ferrichrome transport via ABC module
   ATP [cytosol] + Ferrichrome [extracellular space] + H2O [cytosol] => ADP [cytosol] + Ferrichrome [cytosol] + H+ [cytosol] + phosphate [cytosol]
   Genes: (HMPREF9977_RS06440 and (HMPREF9977_RS06430 or HMPREF9977_RS06435) and (HMPREF9977_RS09025 or HMPREF9977_RS06445)) or (HMPREF9977_RS05240 and HMPREF9977_RS05235) or HMPREF9977_RS05230

60. iron (III) dicitrate transport via ABC system
   ATP [cytosol] + 2 Citrate [extracellular space] + Fe3+ [extracellular space] + H2O [cytosol] => ADP [cytosol] + 2 Citrate [cytosol] + Fe3+ [cytosol] + H+ [cytosol] + phosphate [cytosol]
   Genes: HMPREF9977_RS05835

61. formate transport in via proton symport
   Formate [extracellular space] + H+ [extracellular space] <=> Formate [cytosol] + H+ [cytosol]
   Genes: HMPREF9977_RS04235

62. D-fructose transport via PEP:Pyr PTS
   D-Fructose [extracellular space] + Phosphoenolpyruvate [cytosol] => D-Fructose 1-phosphate [cytosol] + Pyruvate [cytosol]
   Genes: HMPREF9977_RS07675 and HMPREF9977_RS06240 and HMPREF9977_RS06240 and unknown gene and HMPREF9977_RS06240

63. Glucose-6-phosphate transport via phosphate antiport
   D-Glucose 6-phosphate [extracellular space] + 2 phosphate [cytosol] => D-Glucose 6-phosphate [cytosol] + 2 phosphate [extracellular space]
   Genes: HMPREF9977_RS02470

64. Galactitol transport via PEP:Pyr PTS
   galactitol [extracellular space] + Phosphoenolpyruvate [cytosol] => Galactitol 1-phosphate [cytosol] + Pyruvate [cytosol]
   Genes: HMPREF9977_RS07675 and unknown genes

65. D-glucosamine transport via PEP:Pyr PTS
   D-Glucosamine [extracellular space] + Phosphoenolpyruvate [cytosol] => D-Glucosamine 6-phosphate [cytosol] + Pyruvate [cytosol]
   Genes: HMPREF9977_RS07675 and unknown gene

66. gbbtn[c] ABC transport
   ATP [cytosol] + gamma-butyrobetaine [extracellular space] + H2O [cytosol] => ADP [cytosol] + gamma-butyrobetaine [cytosol] + H+ [cytosol] + phosphate [cytosol]
   Genes: HMPREF9977_RS06365 and unknown genes

67. Glycoaldehydye reversible transport
   glycolaldehyde [extracellular space] <=> glycolaldehyde [cytosol]

68. D-gluconate transport via proton symport, reversible
   D-gluconate [extracellular space] + H+ [extracellular space] <=> D-gluconate [cytosol] + H+ [cytosol]
   Genes: HMPREF9977_RS03965

69. D-glucose transport via ABC system, EC 3.6.3.17
   ATP [cytosol] + D-glucose [extracellular space] + H2O [cytosol] => ADP [cytosol] + D-glucose [cytosol] + H+ [cytosol] + phosphate [cytosol]
   Genes: HMPREF9977_RS09260

70. D-glucose transport via PEP:Pyr PTS
   D-glucose [extracellular space] + Phosphoenolpyruvate [cytosol] => D-Glucose 6-phosphate [cytosol] + Pyruvate [cytosol]
   Genes: (HMPREF9977_RS03700 and (HMPREF9977_RS03700 or HMPREF9977_RS09290) and HMPREF9977_RS03700) or ((HMPREF9977_RS09290 or HMPREF9977_RS03700) and HMPREF9977_RS03700 and HMPREF9977_RS07675 and unknown gene and HMPREF9977_RS03700)

71. L-glutamate transport via ABC system, EC 3.6.3.21
   ATP [cytosol] + L-glutamate [extracellular space] + H2O [cytosol] => ADP [cytosol] + L-glutamate [cytosol] + H+ [cytosol] + phosphate [cytosol]
   Genes: HMPREF9977_RS11145

72. L-glutamate transport via proton symport, reversible
   L-glutamate [extracellular space] + H+ [extracellular space] <=> L-glutamate [cytosol] + H+ [cytosol]
   Genes: HMPREF9977_RS04325

73. Glycyl-L-asparagine transport via ABC system
   ATP [cytosol] + Glycyl-L-asparagine [extracellular space] + H2O [cytosol] => ADP [cytosol] + Glycyl-L-asparagine [cytosol] + H+ [cytosol] + phosphate [cytosol]
   Genes: HMPREF9977_RS07220 or HMPREF9977_RS07210 or HMPREF9977_RS07215 or HMPREF9977_RS02615 or HMPREF9977_RS07225

74. Glycyl-L-aspartate transport via ABC system
   ATP [cytosol] + Glycyl-L-aspartate [extracellular space] + H2O [cytosol] => ADP [cytosol] + Glycyl-L-aspartate [cytosol] + H+ [cytosol] + phosphate [cytosol]
   Genes: HMPREF9977_RS07220 or HMPREF9977_RS07210 or HMPREF9977_RS07215 or HMPREF9977_RS02615 or HMPREF9977_RS07225

75. Glycine betaine transport via ABC system
   ATP [cytosol] + glycine betaine [extracellular space] + H2O [cytosol] => ADP [cytosol] + glycine betaine [cytosol] + H+ [cytosol] + phosphate [cytosol]
   Genes: (unknown gene and HMPREF9977_RS06365 and unknown gene) or HMPREF9977_RS06365

76. Glycine betaine transport via proton symport, reversible
   glycine betaine [extracellular space] + H+ [extracellular space] <=> glycine betaine [cytosol] + H+ [cytosol]
   Genes: HMPREF9977_RS02870 or HMPREF9977_RS08890

77. glycerol-3-phosphate transport in via proton symport irreversible
   Glycerol 3-phosphate [extracellular space] + H+ [extracellular space] => Glycerol 3-phosphate [cytosol] + H+ [cytosol]
   Genes: HMPREF9977_RS03950 or WP_002469068.1

78. Gly-Cys ABC transporter
   ATP [cytosol] + Gly-Cys [extracellular space] + H2O [cytosol] => ADP [cytosol] + Gly-Cys [cytosol] + H+ [cytosol] + phosphate [cytosol]
   Genes: HMPREF9977_RS07220 or HMPREF9977_RS07210 or HMPREF9977_RS07215 or HMPREF9977_RS02615 or HMPREF9977_RS07225

79. Glycerol Transport via Channel
   Glycerol [cytosol] <=> Glycerol [extracellular space]
   Genes: HMPREF9977_RS08635

80. Glycyl-L-glutamine transport via ABC system
   ATP [cytosol] + Glycyl-L-glutamine [extracellular space] + H2O [cytosol] => ADP [cytosol] + Glycyl-L-glutamine [cytosol] + H+ [cytosol] + phosphate [cytosol]
   Genes: HMPREF9977_RS07220 or HMPREF9977_RS07210 or HMPREF9977_RS07215 or HMPREF9977_RS02615 or HMPREF9977_RS07225

81. Glycyl-L-glutamate transport via ABC system
   ATP [cytosol] + Glycyl-L-glutamate [extracellular space] + H2O [cytosol] => ADP [cytosol] + Glycyl-L-glutamate [cytosol] + H+ [cytosol] + phosphate [cytosol]
   Genes: HMPREF9977_RS07220 or HMPREF9977_RS07210 or HMPREF9977_RS07215 or HMPREF9977_RS02615 or HMPREF9977_RS07225

82. Transport of Glycylleucine by the Apical Pept1 Amino Acid Transporters
   Glycylleucine [extracellular space] + H+ [extracellular space] => Glycylleucine [cytosol] + H+ [cytosol]
   Genes: HMPREF9977_RS07220 or HMPREF9977_RS07210 or HMPREF9977_RS07215 or HMPREF9977_RS02615 or HMPREF9977_RS07225

83. Glycyl-L-methionine transport via ABC system
   ATP [cytosol] + Glycyl-L-methionine [extracellular space] + H2O [cytosol] => ADP [cytosol] + Glycyl-L-methionine [cytosol] + H+ [cytosol] + phosphate [cytosol]
   Genes: HMPREF9977_RS07220 or HMPREF9977_RS07210 or HMPREF9977_RS07215 or HMPREF9977_RS02615 or HMPREF9977_RS07225

84. Glycyl-L-phenylalanine transport via ABC system
   ATP [cytosol] + Glycylphenylalanine [extracellular space] + H2O [cytosol] => ADP [cytosol] + Glycylphenylalanine [cytosol] + H+ [cytosol] + phosphate [cytosol]
   Genes: HMPREF9977_RS07220 or HMPREF9977_RS07210 or HMPREF9977_RS07215 or HMPREF9977_RS02615 or HMPREF9977_RS07225

Subsystem: Transport, extracellular